Pathway: Biosynthesis of secondary metabolites - Magallana angulata (Portugese oyster) (part 1 of 2)
KEGG pathway canu01110
Organism: Magallana angulata (Portugese oyster) (Eukaryotes > Animals > other Protostomes > Mollusks)
The steps and any description are KEGG's general ones. This genome's genes are matched to them by orthology.
Class: Pathway map

[C10-C20 isoprenoid biosynthesis, non-plant eukaryotes (module M00367, complete in this genome)]
1. Dimethylallyl diphosphate + Isopentenyl diphosphate <=> Geranyl diphosphate. Dimethylallyl diphosphate + Isopentenyl diphosphate <=> Diphosphate + Geranyl diphosphate (R01658, EC 2.5.1.1). Catalysed by farnesyl diphosphate synthase: 128156263; geranylgeranyl diphosphate synthase, type III: 128167069.
2. Geranyl diphosphate + Isopentenyl diphosphate <=> trans,trans-Farnesyl diphosphate. Geranyl diphosphate + Isopentenyl diphosphate <=> Diphosphate + trans,trans-Farnesyl diphosphate (R02003, EC 2.5.1.10). Catalysed by farnesyl diphosphate synthase: 128156263; geranylgeranyl diphosphate synthase, type III: 128167069.
3. trans,trans-Farnesyl diphosphate + Isopentenyl diphosphate <=> Geranylgeranyl diphosphate. trans,trans-Farnesyl diphosphate + Isopentenyl diphosphate <=> Diphosphate + Geranylgeranyl diphosphate (R02061, EC 2.5.1.29). Catalysed by geranylgeranyl diphosphate synthase, type III: 128167069.

[Photorespiration (module M00532, partly present)]
1. D-Ribulose 1,5-bisphosphate <=> 2-Phosphoglycolate + 3-Phospho-D-glycerate. Reaction R03140. No gene is listed for this step.
2. 2-Phosphoglycolate <=> Glycolate. 2-Phosphoglycolate + H2O <=> Glycolate + Orthophosphate (R01334, EC 3.1.3.18). Catalysed by phosphoglycolate phosphatase: 128183156, 128183584.
3. Glycolate + Oxygen <=> Glyoxylate + Hydrogen peroxide. Reaction R00475. No gene is listed for this step.
4. Hydrogen peroxide <=> Oxygen. 2 Hydrogen peroxide <=> Oxygen + 2 H2O (R00009, EC 1.11.1.6). Catalysed by catalase: 128184253, 128184382.
5. From the product of step 3: Glyoxylate + L-Glutamate <=> 2-Oxoglutarate + Glycine. Glycine + 2-Oxoglutarate <=> Glyoxylate + L-Glutamate (R00372, EC 2.6.1.44). Catalysed by alanine-glyoxylate transaminase / (R)-3-amino-2-methylpropionate-pyruvate transaminase: 128188489; alanine-glyoxylate transaminase / serine-glyoxylate transaminase / serine-pyruvate transaminase: 128187009.
Alternative to step 5: Glyoxylate => Glycine. L-Alanine + Glyoxylate <=> Pyruvate + Glycine (R00369, EC 2.6.1.44). Catalysed by alanine-glyoxylate transaminase / (R)-3-amino-2-methylpropionate-pyruvate transaminase: 128188489; alanine-glyoxylate transaminase / serine-glyoxylate transaminase / serine-pyruvate transaminase: 128187009.
6. Glycine <=> L-Serine. 5,10-Methylenetetrahydrofolate + Glycine + H2O <=> Tetrahydrofolate + L-Serine (R00945, EC 2.1.2.1). Catalysed by glycine hydroxymethyltransferase: 128166375, 128182347.
7. L-Serine + Glyoxylate <=> Hydroxypyruvate + Glycine (R00588, EC 2.6.1.45). Catalysed by alanine-glyoxylate transaminase / serine-glyoxylate transaminase / serine-pyruvate transaminase: 128187009.
8. Hydroxypyruvate <=> D-Glycerate. D-Glycerate + NAD+ <=> Hydroxypyruvate + NADH + H+ (R01388, EC 1.1.1.81). Catalysed by glyoxylate/hydroxypyruvate reductase: 128155247, 128189585, 128189587, 128193209. Alternatively: D-Glycerate + NADP+ <=> Hydroxypyruvate + NADPH + H+ (R01392, EC 1.1.1.79, 1.1.1.81). Catalysed by glyoxylate/hydroxypyruvate reductase: 128155247, 128189585, 128189587, 128193209.
9. D-Glycerate <=> 3-Phospho-D-glycerate. Reaction R01514. No gene is listed for this step.
10. From the product of step 7: Glycine <=> Ammonia. Glycine + Tetrahydrofolate + NAD+ <=> 5,10-Methylenetetrahydrofolate + Ammonia + CO2 + NADH + H+ (R01221, EC 1.4.1.27). Catalysed by glycine cleavage system P protein (glycine dehydrogenase): 128166587; dihydrolipoyl dehydrogenase: 128159442; glycine cleavage system T protein (aminomethyltransferase): 128161643; glycine cleavage system H protein: 128187300.

[Heme biosynthesis, plants and bacteria, glutamate => heme (module M00121, partly present)]
1. L-Glutamate <=> L-Glutamyl-tRNA(Glu). tRNA(Glu) + L-Glutamate + ATP <=> L-Glutamyl-tRNA(Glu) + Diphosphate + AMP (R05578, EC 6.1.1.17). Catalysed by glutamyl-tRNA synthetase: 128182418; bifunctional glutamyl/prolyl-tRNA synthetase: 128177162.
2. L-Glutamyl-tRNA(Glu) <=> (S)-4-Amino-5-oxopentanoate. Reaction R04109. No gene is listed for this step.
3. (S)-4-Amino-5-oxopentanoate <=> 5-Aminolevulinate. Reaction R02272. No gene is listed for this step.
4. 5-Aminolevulinate <=> Porphobilinogen. 2 5-Aminolevulinate <=> Porphobilinogen + 2 H2O (R00036, EC 4.2.1.24). Catalysed by porphobilinogen synthase: 128156571.
5. Porphobilinogen <=> Hydroxymethylbilane. 4 Porphobilinogen + H2O <=> Hydroxymethylbilane + 4 Ammonia (R00084, EC 2.5.1.61). Catalysed by hydroxymethylbilane synthase: 128156174, 128156638, 128163148.
6. Hydroxymethylbilane <=> Uroporphyrinogen III. Hydroxymethylbilane <=> Uroporphyrinogen III + H2O (R03165, EC 4.2.1.75). Catalysed by uroporphyrinogen-III synthase: 128181452.
7. Uroporphyrinogen III <=> Coproporphyrinogen III. Reaction R03197. No gene is listed for this step.
8. Coproporphyrinogen III <=> Protoporphyrinogen IX. Coproporphyrinogen III + Oxygen <=> Protoporphyrinogen IX + 2 CO2 + 2 H2O (R03220, EC 1.3.3.3). Catalysed by coproporphyrinogen III oxidase: 128185947.
9. Protoporphyrinogen IX <=> Protoporphyrin. Protoporphyrinogen IX + 3 Oxygen <=> Protoporphyrin + 3 Hydrogen peroxide (R03222, EC 1.3.3.4). Catalysed by protoporphyrinogen/coproporphyrinogen III oxidase: 128182552.
10. Protoporphyrin <=> Heme. Protoporphyrin + Fe2+ <=> Heme + 2 H+ (R00310, EC 4.98.1.1). Catalysed by protoporphyrin/coproporphyrin ferrochelatase: 128173621.

[C5 isoprenoid biosynthesis, mevalonate pathway (module M00095, partly present)]
1. Acetyl-CoA <=> Acetoacetyl-CoA. 2 Acetyl-CoA <=> CoA + Acetoacetyl-CoA (R00238, EC 2.3.1.16, 2.3.1.9). Catalysed by acetyl-CoA C-acetyltransferase: 128182762, 128185297, 128186105; acetyl-CoA acyltransferase 2: 128184773; acetyl-CoA acyltransferase: 128165174; acetyl-CoA acyltransferase 1: 128163986.
2. Acetoacetyl-CoA + Acetyl-CoA <=> (S)-3-Hydroxy-3-methylglutaryl-CoA. (S)-3-Hydroxy-3-methylglutaryl-CoA + CoA <=> Acetyl-CoA + H2O + Acetoacetyl-CoA (R01978, EC 2.3.3.10). Catalysed by hydroxymethylglutaryl-CoA synthase: 128166345.
3. (S)-3-Hydroxy-3-methylglutaryl-CoA <=> (R)-Mevalonate. (R)-Mevalonate + CoA + 2 NADP+ <=> (S)-3-Hydroxy-3-methylglutaryl-CoA + 2 NADPH + 2 H+ (R02082, EC 1.1.1.34). Catalysed by hydroxymethylglutaryl-CoA reductase (NADPH): 128178148.
4. (R)-Mevalonate <=> (R)-5-Phosphomevalonate. Reaction R02245. No gene is listed for this step.
5. (R)-5-Phosphomevalonate <=> (R)-5-Diphosphomevalonate. ATP + (R)-5-Phosphomevalonate <=> ADP + (R)-5-Diphosphomevalonate (R03245, EC 2.7.4.2). Catalysed by phosphomevalonate kinase: 128178361.
6. (R)-5-Diphosphomevalonate <=> Isopentenyl diphosphate. Reaction R01121. No gene is listed for this step.
7. Isopentenyl diphosphate <=> Dimethylallyl diphosphate (R01123, EC 5.3.3.2). Catalysed by isopentenyl-diphosphate Delta-isomerase: 128163450.

[Glyoxylate cycle (module M00012, partly present)]
1. Acetyl-CoA + Oxaloacetate <=> Citrate. Citrate + CoA <=> Acetyl-CoA + H2O + Oxaloacetate (R00351, EC 2.3.3.1). Catalysed by citrate synthase: 128163618.
2. Citrate <=> cis-Aconitate. Citrate <=> cis-Aconitate + H2O (R01325, EC 4.2.1.3). Catalysed by aconitate hydratase: 128164693, 128172970.
3. cis-Aconitate <=> Isocitrate. Isocitrate <=> cis-Aconitate + H2O (R01900, EC 4.2.1.3). Catalysed by aconitate hydratase: 128164693, 128172970.
4. Isocitrate <=> Glyoxylate. Reaction R00479. No gene is listed for this step.
5. Acetyl-CoA + Glyoxylate => (S)-Malate. Reaction R00472 or R00473 then R10612. No gene is listed for this step.
6. (S)-Malate <=> Oxaloacetate. (S)-Malate + NAD+ <=> Oxaloacetate + NADH + H+ (R00342, EC 1.1.1.37). Catalysed by malate dehydrogenase: 128177901; malate dehydrogenase: 128188925.

[Ornithine-ammonia cycle (module M00978, partly present)]
1. Ammonia <=> L-Glutamine. ATP + L-Glutamate + Ammonia <=> ADP + Orthophosphate + L-Glutamine (R00253, EC 6.3.1.2). Catalysed by glutamine synthetase: 128156399, 128157506, 128185891, 128185892, 128189457.
2. L-Glutamine <=> Carbamoyl phosphate. 2 ATP + L-Glutamine + HCO3- + H2O <=> 2 ADP + Orthophosphate + L-Glutamate + Carbamoyl phosphate (R00575, EC 6.3.5.5). Catalysed by carbamoyl-phosphate synthase / aspartate carbamoyltransferase / dihydroorotase: 128187028.
3. Carbamoyl phosphate <=> L-Citrulline. Reaction R01398. No gene is listed for this step.
4. L-Citrulline <=> N-(L-Arginino)succinate. ATP + L-Citrulline + L-Aspartate <=> AMP + Diphosphate + N-(L-Arginino)succinate (R01954, EC 6.3.4.5). Catalysed by argininosuccinate synthase: 128155257.
5. N-(L-Arginino)succinate <=> L-Arginine. N-(L-Arginino)succinate <=> Fumarate + L-Arginine (R01086, EC 4.3.2.1). Catalysed by argininosuccinate lyase: 128186834.
6. L-Arginine <=> CO2 + Ammonia. Reaction R13308. No gene is listed for this step.

[Further reactions]
4alpha-Methyl-5alpha-ergosta-8,14,24(28)-trien-3beta-ol <=> 4alpha-Methylfecosterol. 4alpha-Methyl-5alpha-ergosta-8,14,24(28)-trien-3beta-ol + NADPH + H+ <=> 4alpha-Methylfecosterol + NADP+ (R07483, EC 1.3.1.70). Catalysed by Delta14-sterol reductase: 128155388.
4alpha-Methylfecosterol <=> 24-Methylenelophenol (R07484, EC 5.3.3.5). Catalysed by cholestenol Delta-isomerase: 128169164.
Delta7-Avenasterol <=> 5-Dehydroavenasterol. Delta7-Avenasterol + 2 Ferrocytochrome b5 + Oxygen + 2 H+ <=> 5-Dehydroavenasterol + 2 Ferricytochrome b5 + 2 H2O (R07486, EC 1.14.19.20). Catalysed by Delta7-sterol 5-desaturase: 128156348, 128184008.
5-Dehydroavenasterol <=> Isofucosterol (R07487, EC 1.3.1.21). Catalysed by 7-dehydrocholesterol reductase: 128167878.
Isofucosterol <=> beta-Sitosterol. Isofucosterol + NADPH + H+ <=> beta-Sitosterol + NADP+ (R07488, EC 1.3.1.-). Catalysed by Delta24-sterol reductase: 128165655.
Episterol <=> 5-Dehydroepisterol. Episterol + 2 Ferrocytochrome b5 + Oxygen + 2 H+ <=> 5-Dehydroepisterol + 2 Ferricytochrome b5 + 2 H2O (R07491, EC 1.14.19.20). Catalysed by Delta7-sterol 5-desaturase: 128156348, 128184008.
5-Dehydroepisterol <=> 24-Methylenecholesterol (R07492, EC 1.3.1.21). Catalysed by 7-dehydrocholesterol reductase: 128167878.
24-Methylenecholesterol <=> Campesterol. 24-Methylenecholesterol + NADPH + H+ <=> Campesterol + NADP+ (R07493, EC 1.3.1.-). Catalysed by Delta24-sterol reductase: 128165655.
4,4-Dimethyl-5alpha-cholesta-8,14,24-trien-3beta-ol <=> 14-Demethyllanosterol. 14-Demethyllanosterol + NADP+ <=> 4,4-Dimethyl-5alpha-cholesta-8,14,24-trien-3beta-ol + NADPH + H+ (R05639, EC 1.3.1.70). Catalysed by Delta14-sterol reductase: 128155388.
OPC8-CoA <=> trans-2-Enoyl-OPC8-CoA. OPC8-CoA + FAD <=> trans-2-Enoyl-OPC8-CoA + FADH2 (R07888, EC 1.3.3.6). Catalysed by acyl-CoA oxidase: 128157835, 128158920, 128159667, 128161258, 128186820.
3-Oxo-OPC8-CoA <=> OPC6-CoA. OPC6-CoA + Acetyl-CoA <=> CoA + 3-Oxo-OPC8-CoA (R07891, EC 2.3.1.16). Catalysed by acetyl-CoA acyltransferase 1: 128163986.
OPC6-CoA <=> trans-2-Enoyl-OPC6-CoA. OPC6-CoA + FAD <=> trans-2-Enoyl-OPC6-CoA + FADH2 (R07892, EC 1.3.3.6). Catalysed by acyl-CoA oxidase: 128157835, 128158920, 128159667, 128161258, 128186820.
3-Oxo-OPC6-CoA <=> OPC4-CoA. OPC4-CoA + Acetyl-CoA <=> CoA + 3-Oxo-OPC6-CoA (R07895, EC 2.3.1.16). Catalysed by acetyl-CoA acyltransferase 1: 128163986.
OPC4-CoA <=> trans-2-Enoyl-OPC4-CoA. OPC4-CoA + FAD <=> trans-2-Enoyl-OPC4-CoA + FADH2 (R07896, EC 1.3.3.6). Catalysed by acyl-CoA oxidase: 128157835, 128158920, 128159667, 128161258, 128186820.
3-Oxo-OPC4-CoA <=> (+)-7-Isojasmonic acid CoA. (+)-7-Isojasmonic acid CoA + Acetyl-CoA <=> CoA + 3-Oxo-OPC4-CoA (R07899, EC 2.3.1.16). Catalysed by acetyl-CoA acyltransferase 1: 128163986.
4-Coumarate <=> p-Coumaroyl-CoA. ATP + 4-Coumarate + CoA <=> AMP + Diphosphate + p-Coumaroyl-CoA (R01616, EC 6.2.1.12). Catalysed by 4-coumarate--CoA ligase: 128156557.
Riboflavin <=> FMN. ATP + Riboflavin <=> ADP + FMN (R00549, EC 2.7.1.26). Catalysed by riboflavin kinase: 128173731.
FMN <=> FAD. ATP + FMN <=> Diphosphate + FAD (R00161, EC 2.7.7.2). Catalysed by FAD synthetase: 128170559.
4-Hydroxybenzoate + all-trans-Polyprenyl diphosphate <=> 4-Hydroxy-3-polyprenylbenzoate. all-trans-Polyprenyl diphosphate + 4-Hydroxybenzoate <=> 4-Hydroxy-3-polyprenylbenzoate + Diphosphate (R05000, EC 2.5.1.39). Catalysed by 4-hydroxybenzoate polyprenyltransferase: 128158822.
2-Methoxy-6-all-trans-polyprenyl-1,4-benzoquinol <=> 5-Methoxy-2-methyl-3-(all-trans-polyprenyl)benzene-1,4-diol. S-Adenosyl-L-methionine + 2-Methoxy-6-all-trans-polyprenyl-1,4-benzoquinol <=> S-Adenosyl-L-homocysteine + 5-Methoxy-2-methyl-3-(all-trans-polyprenyl)benzene-1,4-diol (R09737, EC 2.1.1.201). Catalysed by 2-methoxy-6-polyprenyl-1,4-benzoquinol methylase: 128186775.
5-Methoxy-2-methyl-3-(all-trans-polyprenyl)benzene-1,4-diol <=> 3-Demethylubiquinol. 5-Methoxy-2-methyl-3-(all-trans-polyprenyl)benzene-1,4-diol + Reduced acceptor + Oxygen <=> 3-Demethylubiquinol + Acceptor + H2O (R12067, EC 1.14.99.60). Catalysed by 3-demethoxyubiquinol 3-hydroxylase: 128166156.
D-Fructose 6-phosphate <=> D-Mannose 6-phosphate. D-Mannose 6-phosphate <=> D-Fructose 6-phosphate (R00772, EC 5.3.1.8). Catalysed by mannose-6-phosphate isomerase: 128181741.
D-Mannose 1-phosphate <=> GDP-mannose. GTP + D-Mannose 1-phosphate <=> Diphosphate + GDP-mannose (R00885, EC 2.7.7.13). Catalysed by mannose-1-phosphate guanylyltransferase: 128161337, 128192743.
L-Galactose <=> L-Galactono-1,4-lactone. L-Galactose + NAD+ <=> L-Galactono-1,4-lactone + NADH + H+ (R07675, EC 1.1.1.122). Catalysed by D-threo-aldose 1-dehydrogenase: 128178242.
Glycine <=> 5-Aminolevulinate. Succinyl-CoA + Glycine <=> 5-Aminolevulinate + CoA + CO2 (R00830, EC 2.3.1.37). Catalysed by 5-aminolevulinate synthase: 128159595.
L-Methionine <=> S-Adenosyl-L-methionine. Orthophosphate + Diphosphate + S-Adenosyl-L-methionine <=> ATP + L-Methionine + H2O (R00177, EC 2.5.1.6). Catalysed by S-adenosylmethionine synthetase: 128156758, 128162544, 128162545, 128165729.
meso-2,6-Diaminoheptanedioate <=> L-Lysine. meso-2,6-Diaminoheptanedioate <=> L-Lysine + CO2 (R00451, EC 4.1.1.20). Catalysed by diaminopimelate decarboxylase: 128175852.
Phosphoenolpyruvate <=> 3-Phosphonopyruvate (R00661, EC 5.4.2.9). Catalysed by phosphoenolpyruvate phosphomutase: 128188098.
L-Tryptophan <=> Tryptamine. L-Tryptophan <=> Tryptamine + CO2 (R00685, EC 4.1.1.105, 4.1.1.28). Catalysed by aromatic-L-amino-acid/L-tryptophan decarboxylase: 128166335, 128191681.
Amylose <=> Starch (R02110, EC 2.4.1.18). Catalysed by 1,4-alpha-glucan branching enzyme: 128165432.
L-Aspartate <=> beta-Alanine. L-Aspartate <=> beta-Alanine + CO2 (R00489, EC 4.1.1.11, 4.1.1.15). Catalysed by glutamate decarboxylase: 128157358; sulfinoalanine decarboxylase / aspartate 1-decarboxylase: 128168181, 128177848, 128190349.
Phenylpyruvate <=> L-Phenylalanine. L-Phenylalanine + 2-Oxoglutarate <=> Phenylpyruvate + L-Glutamate (R00694, EC 2.6.1.1, 2.6.1.5). Catalysed by tyrosine aminotransferase: 128188630; aspartate aminotransferase, cytoplasmic: 128180445; aspartate aminotransferase, mitochondrial: 128190599.
O-Acetyl-L-serine + Hydrogen sulfide <=> L-Cysteine. O-Acetyl-L-serine + Hydrogen sulfide <=> L-Cysteine + Acetate (R00897, EC 2.5.1.47). Catalysed by cysteine synthase: 128177113.
24-Methylenecholesterol <=> 24-epi-Campesterol. 24-Methylenecholesterol + NADPH + H+ <=> 24-epi-Campesterol + NADP+ (R11096, EC 1.3.1.-). Catalysed by Delta24-sterol reductase: 128165655.
trans,trans-Farnesyl diphosphate <=> ditrans,polycis-Polyprenyl diphosphate. trans,trans-Farnesyl diphosphate + n Isopentenyl diphosphate <=> ditrans,polycis-Polyprenyl diphosphate + n Diphosphate (R05556, EC 2.5.1.87). Catalysed by ditrans,polycis-polyprenyl diphosphate synthase: 128183199; dehydrodolichyl diphosphate syntase complex subunit NUS1: 128183524.
trans,trans-Farnesyl diphosphate <=> all-trans-Decaprenyl diphosphate. trans,trans-Farnesyl diphosphate + 7 Isopentenyl diphosphate <=> all-trans-Decaprenyl diphosphate + 7 Diphosphate (R09249, EC 2.5.1.91). Catalysed by decaprenyl-diphosphate synthase subunit 1: 128180006; decaprenyl-diphosphate synthase subunit 2: 128185834.
trans,trans-Farnesyl diphosphate <=> S-Farnesyl protein. trans,trans-Farnesyl diphosphate + Protein-cysteine <=> S-Farnesyl protein + Diphosphate (R09844, EC 2.5.1.58). Catalysed by protein farnesyltransferase subunit beta: 128178730; protein farnesyltransferase/geranylgeranyltransferase type-1 subunit alpha: 128181195.
S-Farnesyl protein <=> Protein C-terminal S-farnesyl-L-cysteine. S-Farnesyl protein + H2O <=> Protein C-terminal S-farnesyl-L-cysteine + Peptide (R09845, EC 3.4.24.84). Catalysed by STE24 endopeptidase: 128183433.
Protein C-terminal S-farnesyl-L-cysteine <=> Protein C-terminal S-farnesyl-L-cysteine methyl ester. S-Adenosyl-L-methionine + Protein C-terminal S-farnesyl-L-cysteine <=> S-Adenosyl-L-homocysteine + Protein C-terminal S-farnesyl-L-cysteine methyl ester (R04496, EC 2.1.1.100). Catalysed by protein-S-isoprenylcysteine O-methyltransferase: 128188409.
Farnesylcysteine <=> 2-trans,6-trans-Farnesal. Farnesylcysteine + Oxygen + H2O <=> 2-trans,6-trans-Farnesal + L-Cysteine + Hydrogen peroxide (R09562, EC 1.8.3.5, 1.8.3.6). Catalysed by prenylcysteine oxidase / farnesylcysteine lyase: 128158133.
Zymosterol <=> 5alpha-Cholest-8-en-3beta-ol. Zymosterol + NADPH + H+ <=> 5alpha-Cholest-8-en-3beta-ol + NADP+ (R07498, EC 1.3.1.72). Catalysed by Delta24-sterol reductase: 128165655.
Acyl-carrier protein + Malonyl-CoA <=> Malonyl-[acyl-carrier protein]. Malonyl-CoA + Acyl-carrier protein <=> CoA + Malonyl-[acyl-carrier protein] (R01626, EC 2.3.1.39). Catalysed by [acyl-carrier-protein] S-malonyltransferase: 128188408.
Acetyl-CoA + Oxaloacetate <=> Citrate. ATP + Citrate + CoA <=> ADP + Orthophosphate + Acetyl-CoA + Oxaloacetate (R00352, EC 2.3.3.8). Catalysed by ATP citrate (pro-S)-lyase: 128184339, 128184432.
Acetyl-CoA <=> Malonyl-CoA. ATP + Acetyl-CoA + HCO3- <=> ADP + Orthophosphate + Malonyl-CoA (R00742, EC 6.4.1.2). Catalysed by acetyl-CoA carboxylase / biotin carboxylase 1: 128183277.
Acetaldehyde <=> Acetate. Acetaldehyde + NAD+ + H2O <=> Acetate + NADH + H+ (R00710, EC 1.2.1.3). Catalysed by aldehyde dehydrogenase (NAD+): 128177101, 128183517; aldehyde dehydrogenase family 9 member A1: 128162343; aldehyde dehydrogenase family 7 member A1: 128178367.
Acetate <=> Acetyl-CoA. ATP + Acetate + CoA <=> AMP + Diphosphate + Acetyl-CoA (R00235, EC 6.2.1.1). Catalysed by acetyl-CoA synthetase: 128165520, 128176133.
Propanoyl-CoA + Acetyl-CoA <=> 2-Methylacetoacetyl-CoA. Propanoyl-CoA + Acetyl-CoA <=> CoA + 2-Methylacetoacetyl-CoA (R00927, EC 2.3.1.16). Catalysed by acetyl-CoA acyltransferase 2: 128184773; acetyl-CoA acyltransferase: 128165174; acetyl-CoA acyltransferase 1: 128163986.
cis-beta-D-Glucosyl-2-hydroxycinnamate <=> cis-2-Hydroxycinnamate. cis-beta-D-Glucosyl-2-hydroxycinnamate + H2O <=> cis-2-Hydroxycinnamate + D-Glucose (R04998, EC 3.2.1.21). Catalysed by beta-glucosidase: 128183936, 128184517.
trans-Cinnamate <=> Cinnamoyl-CoA. ATP + trans-Cinnamate + CoA <=> AMP + Diphosphate + Cinnamoyl-CoA (R02255, EC 6.2.1.12). Catalysed by 4-coumarate--CoA ligase: 128156557.
Acetaldehyde <=> Acetate. Acetaldehyde + NADP+ + H2O <=> Acetate + NADPH + H+ (R00711, EC 1.2.1.5). Catalysed by aldehyde dehydrogenase (NAD(P)+): 128170570.
Very-long-chain acyl-CoA + Malonyl-CoA <=> Very-long-chain 3-oxoacyl-CoA. Very-long-chain acyl-CoA + Malonyl-CoA <=> Very-long-chain 3-oxoacyl-CoA + CO2 + CoA (R10825, EC 2.3.1.199). Catalysed by elongation of very long chain fatty acids protein 6: 128166862; elongation of very long chain fatty acids protein 2: 128164944; elongation of very long chain fatty acids protein 5: 128167858; elongation of very long chain fatty acids protein 4: 128164449, 128164450, 128168310, 128170197, 128170243, 128175154; elongation of very long chain fatty acids protein 7: 128167278.
Malonyl-CoA <=> Dodecanoyl-[acyl-carrier protein]. Malonyl-CoA + Acetyl-CoA <=> Dodecanoyl-[acyl-carrier protein] (R11671). Catalysed by [acyl-carrier-protein] S-malonyltransferase: 128188408.
4-Hydroxybenzoate + all-trans-Nonaprenyl diphosphate <=> 3-Nonaprenyl-4-hydroxybenzoate. all-trans-Nonaprenyl diphosphate + 4-Hydroxybenzoate <=> Diphosphate + 3-Nonaprenyl-4-hydroxybenzoate (R07273, EC 2.5.1.39). Catalysed by 4-hydroxybenzoate polyprenyltransferase: 128158822.
(9Z,12Z,15Z)-Octadecatrienoic acid <=> Stearidonic acid. (9Z,12Z,15Z)-Octadecatrienoic acid + Reduced acceptor + Oxygen <=> Stearidonic acid + Acceptor + 2 H2O (R07861, EC 1.14.19.-). Catalysed by acyl-CoA 6-desaturase (Delta-6 desaturase): 128156737, 128193262.
L-Aspartate <=> Oxaloacetate. L-Aspartate + 2-Oxoglutarate <=> Oxaloacetate + L-Glutamate (R00355, EC 2.6.1.1). Catalysed by aspartate aminotransferase, cytoplasmic: 128180445; aspartate aminotransferase, mitochondrial: 128190599.
Pyruvate <=> Phosphoenolpyruvate. ATP + Pyruvate <=> ADP + Phosphoenolpyruvate (R00200, EC 2.7.1.40). Catalysed by pyruvate kinase: 128173424, 128180726.
Pyruvate <=> Acetyl-CoA. Pyruvate + CoA + NAD+ <=> Acetyl-CoA + CO2 + NADH + H+ (R00209, EC 1.2.1.104). Catalysed by pyruvate dehydrogenase E1 component subunit alpha: 128185669; pyruvate dehydrogenase E1 component subunit beta: 128161284; dihydrolipoyl dehydrogenase: 128159442; pyruvate dehydrogenase E2 component (dihydrolipoyllysine-residue acetyltransferase): 128155449.
Oxaloacetate <=> Phosphoenolpyruvate. GTP + Oxaloacetate <=> GDP + Phosphoenolpyruvate + CO2 (R00431, EC 4.1.1.32). Catalysed by phosphoenolpyruvate carboxykinase (GTP): 128188722, 128189255.
Oxaloacetate <=> Phosphoenolpyruvate. ITP + Oxaloacetate <=> IDP + Phosphoenolpyruvate + CO2 (R00726, EC 4.1.1.32). Catalysed by phosphoenolpyruvate carboxykinase (GTP): 128188722, 128189255.
Caffeate <=> Caffeoyl-CoA. ATP + Caffeate + CoA <=> AMP + Diphosphate + Caffeoyl-CoA (R01943, EC 6.2.1.12). Catalysed by 4-coumarate--CoA ligase: 128156557.
Ferulate <=> Feruloyl-CoA. ATP + Ferulate + CoA <=> AMP + Diphosphate + Feruloyl-CoA (R02194, EC 6.2.1.12). Catalysed by 4-coumarate--CoA ligase: 128156557.
Sinapyl alcohol <=> Syringyl lignin (R03919, EC 1.11.1.7). Catalysed by peroxiredoxin 6: 128191189.
Sinapate <=> Sinapoyl-CoA. ATP + Sinapate + CoA <=> AMP + Diphosphate + Sinapoyl-CoA (R02221, EC 6.2.1.12). Catalysed by 4-coumarate--CoA ligase: 128156557.
5-Hydroxyferulic acid <=> 5-Hydroxyferuloyl-CoA. 5-Hydroxyferulic acid + CoA + ATP <=> 5-Hydroxyferuloyl-CoA + AMP + Diphosphate (R06583, EC 6.2.1.12). Catalysed by 4-coumarate--CoA ligase: 128156557.
3,4-Dihydroxy-L-phenylalanine <=> Dopamine. 3,4-Dihydroxy-L-phenylalanine <=> Dopamine + CO2 (R02080, EC 4.1.1.28). Catalysed by aromatic-L-amino-acid/L-tryptophan decarboxylase: 128166335, 128191681.
Dopamine <=> 3,4-Dihydroxyphenylacetaldehyde. Dopamine + H2O + Oxygen <=> 3,4-Dihydroxyphenylacetaldehyde + Ammonia + Hydrogen peroxide (R04300, EC 1.4.3.21, 1.4.3.4). Catalysed by monoamine oxidase: 128164970, 128175522, 128180903, 128180904; primary-amine oxidase: 128163752, 128185606, 128192286.
L-Tyrosine <=> 3-(4-Hydroxyphenyl)pyruvate. L-Tyrosine + H2O + Oxygen <=> 3-(4-Hydroxyphenyl)pyruvate + Ammonia + Hydrogen peroxide (R00729, EC 1.4.3.2). Catalysed by L-amino-acid oxidase: 128178369.
L-Tyrosine <=> 3,4-Dihydroxy-L-phenylalanine. L-Tyrosine + Oxygen <=> 3,4-Dihydroxy-L-phenylalanine + H2O (R00731, EC 1.14.18.1). Catalysed by tyrosinase: 128187051.
L-Tyrosine <=> 3-(4-Hydroxyphenyl)pyruvate. L-Tyrosine + 2-Oxoglutarate <=> 3-(4-Hydroxyphenyl)pyruvate + L-Glutamate (R00734, EC 2.6.1.1, 2.6.1.5). Catalysed by tyrosine aminotransferase: 128188630; aspartate aminotransferase, cytoplasmic: 128180445; aspartate aminotransferase, mitochondrial: 128190599.
L-Tyrosine <=> Tyramine. L-Tyrosine <=> Tyramine + CO2 (R00736, EC 4.1.1.28). Catalysed by aromatic-L-amino-acid/L-tryptophan decarboxylase: 128166335, 128191681.
Tyramine <=> Dopamine. Tyramine + Oxygen + NADH + H+ <=> Dopamine + NAD+ + H2O (R02383, EC 1.14.18.1). Catalysed by tyrosinase: 128187051.
L-Tyrosine <=> 3,4-Dihydroxy-L-phenylalanine. L-Tyrosine + Tetrahydrobiopterin + Oxygen <=> 3,4-Dihydroxy-L-phenylalanine + 4a-Hydroxytetrahydrobiopterin (R07212, EC 1.14.16.2). Catalysed by tyrosine 3-monooxygenase: 128186197.
Coniferyl alcohol <=> Guaiacyl lignin (R02596, EC 1.11.1.7). Catalysed by peroxiredoxin 6: 128191189.
4-Coumaryl alcohol <=> p-Hydroxyphenyl lignin (R04007, EC 1.11.1.7). Catalysed by peroxiredoxin 6: 128191189.
Dimethylallyl diphosphate <=> tRNA containing 6-isopentenyladenosine. Dimethylallyl diphosphate + tRNA adenine <=> Diphosphate + tRNA containing 6-isopentenyladenosine (R01122, EC 2.5.1.75). Catalysed by tRNA dimethylallyltransferase: 128166877.
Menaquinol <=> 2,3-Epoxymenaquinone. 2,3-Epoxymenaquinone + Gla protein + H2O <=> Menaquinol + Gla protein precursor + CO2 + Oxygen (R09991, EC 4.1.1.90). Catalysed by vitamin K-dependent gamma-carboxylase: 128165241.
Menaquinone <=> 2,3-Epoxymenaquinone. 2,3-Epoxymenaquinone + Dithiothreitol <=> Menaquinone + Oxidized dithiothreitol + H2O (R09992, EC 1.17.4.4). Catalysed by vitamin-K-epoxide reductase (warfarin-sensitive): 128188912.
Phylloquinone <=> Vitamin K1 epoxide. Phylloquinone + Oxidized dithiothreitol + H2O <=> Vitamin K1 epoxide + Dithiothreitol (R03511, EC 1.17.4.4). Catalysed by vitamin-K-epoxide reductase (warfarin-sensitive): 128188912.
Phylloquinol <=> Vitamin K1 epoxide. Gla protein + Vitamin K1 epoxide + H2O <=> Gla protein precursor + Phylloquinol + CO2 + Oxygen (R05144, EC 4.1.1.90). Catalysed by vitamin K-dependent gamma-carboxylase: 128165241.
L-Histidine <=> Histamine. L-Histidine <=> Histamine + CO2 (R01167, EC 4.1.1.22). Catalysed by histidine decarboxylase: 128172339.
L-Glutamate <=> 2-Oxoglutarate. 2 L-Glutamate + NAD+ <=> L-Glutamine + 2-Oxoglutarate + NADH + H+ (R00093, EC 1.4.1.14). Catalysed by glutamate synthase (NADH): 128186176.
2-Oxoglutarate <=> Succinyl-CoA. 2-Oxoglutarate + CoA + NAD+ <=> Succinyl-CoA + CO2 + NADH + H+ (R08549, EC 1.2.1.105). Catalysed by 2-oxoglutarate dehydrogenase E1 component: 128167770; dihydrolipoyl dehydrogenase: 128159442; 2-oxoglutarate dehydrogenase E2 component (dihydrolipoamide succinyltransferase): 128178973.
L-Glutamate <=> L-Glutamyl 5-phosphate. ATP + L-Glutamate <=> ADP + L-Glutamyl 5-phosphate (R00239, EC 2.7.2.11). Catalysed by delta-1-pyrroline-5-carboxylate synthetase: 128180654.
Coproporphyrinogen III <=> Coproporphyrin III. Coproporphyrinogen III + 3 Oxygen <=> Coproporphyrin III + 3 Hydrogen peroxide (R04178, EC 1.3.3.15). Catalysed by protoporphyrinogen/coproporphyrinogen III oxidase: 128182552.
Heme <=> Heme O. Heme + H2O + trans,trans-Farnesyl diphosphate <=> Heme O + Diphosphate (R07411, EC 2.5.1.141). Catalysed by heme o synthase: 128165560.
Heme O <=> Heme A. Heme O + H2O + 2 Acceptor <=> Heme A + 2 Reduced acceptor (R07412, EC 1.17.99.9). Catalysed by heme a synthase: 128180797.
3-Phospho-D-glycerate <=> 3-Phospho-D-glyceroyl phosphate. ATP + 3-Phospho-D-glycerate <=> ADP + 3-Phospho-D-glyceroyl phosphate (R01512, EC 2.7.2.3). Catalysed by phosphoglycerate kinase: 128156802.
3-Phospho-D-glycerate <=> 3-Phosphonooxypyruvate. 3-Phospho-D-glycerate + NAD+ <=> 3-Phosphonooxypyruvate + NADH + H+ (R01513, EC 1.1.1.95). Catalysed by D-3-phosphoglycerate dehydrogenase / 2-oxoglutarate reductase: 128164276.
L-Serine <=> Pyruvate. L-Serine <=> Pyruvate + Ammonia (R00220, EC 4.3.1.17, 4.3.1.19). Catalysed by threonine dehydratase: 128164603; L-serine/L-threonine ammonia-lyase: 128189877, 128189878.
L-Serine <=> O-Phospho-L-serine. O-Phospho-L-serine + H2O <=> L-Serine + Orthophosphate (R00582, EC 3.1.3.3). Catalysed by phosphoserine phosphatase: 128159643.
O-Phospho-L-serine <=> 3-Phosphonooxypyruvate. O-Phospho-L-serine + 2-Oxoglutarate <=> 3-Phosphonooxypyruvate + L-Glutamate (R04173, EC 2.6.1.52). Catalysed by phosphoserine aminotransferase: 128172166.
L-Serine <=> L-Cysteine. L-Serine + Hydrogen sulfide <=> L-Cysteine + H2O (R00891, EC 4.2.1.22). Catalysed by cystathionine beta-synthase: 128192466.
L-Serine <=> L-Cystathionine. L-Serine + L-Homocysteine <=> L-Cystathionine + H2O (R01290, EC 4.2.1.22). Catalysed by cystathionine beta-synthase: 128192466.
L-Cystathionine <=> L-Cysteine. L-Cystathionine + H2O <=> L-Cysteine + Ammonia + 2-Oxobutanoate (R01001, EC 4.4.1.1). Catalysed by cystathionine gamma-lyase: 128167913.
L-Cystathionine <=> L-Homocysteine. L-Cystathionine + H2O <=> L-Homocysteine + Ammonia + Pyruvate (R01286, EC 4.4.1.13). Catalysed by kynurenine---oxoglutarate transaminase / cysteine-S-conjugate beta-lyase / glutamine---phenylpyruvate transaminase: 128156695, 128173630.
L-Homocysteine <=> L-Methionine. 5-Methyltetrahydrofolate + L-Homocysteine <=> Tetrahydrofolate + L-Methionine (R00946, EC 2.1.1.13). Catalysed by 5-methyltetrahydrofolate--homocysteine methyltransferase: 128175462.
L-Homocysteine <=> L-Methionine. Betaine + L-Homocysteine <=> N,N-Dimethylglycine + L-Methionine (R02821, EC 2.1.1.5). Catalysed by betaine-homocysteine S-methyltransferase: 128159878, 128184450.
L-Homocysteine <=> L-Methionine. S-Methyl-L-methionine + L-Homocysteine <=> 2 L-Methionine (R11063, EC 2.1.1.10). Catalysed by homocysteine S-methyltransferase: 128160196, 128161362, 128180376, 128185728.
D-Glycerate <=> 2-Phospho-D-glycerate. D-Glycerate + ATP <=> 2-Phospho-D-glycerate + ADP (R08572, EC 2.7.1.165). Catalysed by glycerate 2-kinase: 128159378.
2-Phospho-D-glycerate <=> Phosphoenolpyruvate. 2-Phospho-D-glycerate <=> Phosphoenolpyruvate + H2O (R00658, EC 4.2.1.11). Catalysed by enolase 4: 128180723.
2-Phospho-D-glycerate <=> 3-Phospho-D-glycerate (R01518, EC 5.4.2.11). Catalysed by 2,3-bisphosphoglycerate-dependent phosphoglycerate mutase: 128180855.
Ammonia <=> L-Glutamine. L-Glutamine + H2O <=> L-Glutamate + Ammonia (R00256, EC 3.5.1.2, 6.3.5.5). Catalysed by glutaminase: 128191305; carbamoyl-phosphate synthase / aspartate carbamoyltransferase / dihydroorotase: 128187028.
L-Proline <=> (S)-1-Pyrroline-5-carboxylate. L-Proline + NAD+ <=> (S)-1-Pyrroline-5-carboxylate + NADH + H+ (R01248, EC 1.5.1.2). Catalysed by pyrroline-5-carboxylate reductase: 128180102, 128185303.
L-Proline <=> (S)-1-Pyrroline-5-carboxylate. L-Proline + NADP+ <=> (S)-1-Pyrroline-5-carboxylate + NADPH + H+ (R01251, EC 1.5.1.2). Catalysed by pyrroline-5-carboxylate reductase: 128180102, 128185303.
L-Proline <=> (S)-1-Pyrroline-5-carboxylate. L-Proline + Quinone <=> (S)-1-Pyrroline-5-carboxylate + Hydroquinone (R01253, EC 1.5.5.2). Catalysed by proline dehydrogenase: 128189243.
ATP + Glycerol <=> ADP + sn-Glycerol 3-phosphate (R00847, EC 2.7.1.30). Catalysed by glycerol kinase: 128156189, 128192708.
ATP + Glycerone <=> ADP + Glycerone phosphate (R01011, EC 2.7.1.29). Catalysed by triose/dihydroxyacetone kinase / FAD-AMP lyase (cyclizing): 128176691, 128176693.
ADP <=> ATP. ATP + H2O <=> ADP + Orthophosphate (R00086, EC 3.6.1.15, 3.6.1.5). Catalysed by apyrase: 128179844; nucleoside-triphosphatase: 128178740.
ATP + 1-Acylglycerol <=> ADP + 1-Acyl-sn-glycerol 3-phosphate (R02757, EC 2.7.1.94). Catalysed by acylglycerol kinase: 128157310.
Links 1-Acylglycerol and Glycerol. 1-Acylglycerol + H2O <=> Glycerol + Fatty acid (R01351, EC 3.1.1.23). Catalysed by acylglycerol lipase: 128158544, 128158545, 128160650, 128178530; abhydrolase domain-containing protein 16A: 128192061.
Links Glycerol and D-Glyceraldehyde. Glycerol + NAD+ <=> D-Glyceraldehyde + NADH + H+ (R01036, EC 1.1.1.21). Catalysed by aldehyde reductase: 128155679, 128159737.
Links D-Glyceraldehyde and D-Glycerate. D-Glyceraldehyde + NAD+ + H2O <=> D-Glycerate + NADH + H+ (R01752, EC 1.2.1.3). Catalysed by aldehyde dehydrogenase (NAD+): 128177101, 128183517; aldehyde dehydrogenase family 9 member A1: 128162343; aldehyde dehydrogenase family 7 member A1: 128178367.
Links Triacylglycerol and 1,2-Diacyl-sn-glycerol. Triacylglycerol + H2O <=> 1,2-Diacyl-sn-glycerol + Fatty acid (R02250, EC 3.1.1.3). Catalysed by bile salt-stimulated lipase: 128173140, 128173149, 128184218, 128184220, 128184221; pancreatic triacylglycerol lipase: 128165715, 128166660, 128167236, 128170180, 128180996, 128182758, 128184756, 128191269; pancreatic lipase-related protein 1: 128163229, 128165717, 128167235, 128167934, 128180955; pancreatic lipase-related protein 2: 128165714, 128165716, 128168313, 128187010, 128187011; gastric triacylglycerol lipase: 128157376, 128183174; patatin-like phospholipase domain-containing protein 2: 128160799.
1,2-Diacyl-sn-glycerol <=> Phosphatidate. Phosphatidate + H2O <=> 1,2-Diacyl-sn-glycerol + Orthophosphate (R02239, EC 3.1.3.4). Catalysed by phospholipid phosphatase: 128166092, 128167656, 128176317, 128176319, 128177099; phosphatidate phosphatase LPIN: 128181884.
Phosphatidylserine <=> Phosphatidylethanolamine. Phosphatidylserine <=> Phosphatidylethanolamine + CO2 (R02055, EC 4.1.1.65). Catalysed by phosphatidylserine decarboxylase: 128189404.
Phosphatidylethanolamine <=> Phosphatidate. Phosphatidylethanolamine + H2O <=> Ethanolamine + Phosphatidate (R02051, EC 3.1.4.4). Catalysed by phospholipase D1/2: 128183723; phospholipase D3/4: 128177576.
Phosphatidate <=> CDP-diacylglycerol. CTP + Phosphatidate <=> Diphosphate + CDP-diacylglycerol (R01799, EC 2.7.7.41). Catalysed by phosphatidate cytidylyltransferase: 128167220.
Phosphatidylcholine <=> Phosphatidate. Phosphatidylcholine + H2O <=> Phosphatidate + Choline (R01310, EC 3.1.4.4). Catalysed by phospholipase D1/2: 128183723; phospholipase D3/4: 128177576.
Phosphatidate <=> 1-Acyl-sn-glycerol 3-phosphate. Phosphatidate + CoA <=> 1-Acyl-sn-glycerol 3-phosphate + Acyl-CoA (R02241, EC 2.3.1.51). Catalysed by lysophosphatidate acyltransferase: 128157264, 128169034, 128193244; lysocardiolipin and lysophospholipid acyltransferase: 128175014; lysophospholipid acyltransferase 1/2: 128162533; lysophosphatidic acid acyltransferase / lysophosphatidylinositol acyltransferase: 128184215; lysophosphatidiate acyltransferase: 128166807.
1,2-Diacyl-sn-glycerol <=> Phosphatidate. ATP + 1,2-Diacyl-sn-glycerol <=> ADP + Phosphatidate (R02240, EC 2.7.1.107). Catalysed by diacylglycerol kinase (ATP): 128167672, 128174531, 128179696, 128182216, 128185886, 128191387.
